820.5511 (emmamglass/PATHGENN): Citrate cycle (TCA cycle)
Organism: Bacteroides uniformis
9 reactions and 13 genes.
The model file names no subsystems; reactions are grouped by the subsystem or pathway that their identifiers have in BiGG, VMH, KEGG or MetaCyc, so a group may be only a fragment of its pathway.
Identifiers like bun:Bun01g_18980 are KEGG genes, often of other species, which seem to stand in for this genome's matching genes.

- H2CO3 + ATP + Pyruvate → Oxaloacetate + ADP + Phosphate + H+ in the cytosol. Pyruvic Carboxylase (EC 6.4.1.1), encoded by bun:Bun01g_18980 or cha:CHAB381_1620 or bun:Bun01g_24530.
- H2O + Acetyl-CoA + Oxaloacetate → Citrate + CoA + H+ in the cytosol. Citrate Synthase (EC 2.3.3.1, 2.3.3.16, 2.3.3.3), encoded by bun:Bun01g_37700.
- Citrate ⇌ H2O + cis-Aconitate in the cytosol. Aconitate Hydratase (EC 4.2.1.3, 4.2.1.4), encoded by bun:Bun01g_37720.
- cis-Aconitate + H2O ⇌ Isocitrate in the cytosol. Aconitate Hydratase, Cytoplasmic, Putative / Citrate Hydro-Lyase/Aconitase, Putative (EC 4.2.1.3), encoded by bun:Bun01g_37720.
- Isocitrate + NADP ⇌ NADPH + H+ + Oxalosuccinate in the cytosol. Isocitrate:Nadp+ Oxidoreductase (EC 1.1.1.42), encoded by bun:Bun01g_37710.
- Oxalosuccinate + H+ → CO2 + 2-Oxoglutarate in the cytosol. IDH (ambiguous) (EC 1.1.1.42, 4.1.1.-), encoded by bun:Bun01g_37710.
- NAD + L-Malate ⇌ NADH + Oxaloacetate + H+ in the cytosol. Malate Dehydrogenase (Nad) (EC 1.1.1.299, 1.1.1.37), encoded by bun:Bun01g_01180 or bun:Bun01g_02910.
- Succinate + Q ⇌ QH2 + Fumarate in the cytosol. Complex_II (EC 1.3.5.1), encoded by bun:Bun01g_06420 or bun:Bun01g_06440 or bun:Bun01g_06430 or caba:SBC2_75270.
- L-Malate ⇌ H2O + Fumarate in the cytosol. Fumarate Hydratase (EC 4.2.1.2), encoded by bun:Bun01g_14660.